One subsystem of f_prausnitzii-checkpoint (TimBlokker/Metabolic_modeling), a genome-scale metabolic model of an organism or community that the file does not name: 22 reactions.
The model file names no subsystems; reactions are grouped by the subsystem or pathway that their identifiers have in BiGG, VMH, KEGG or MetaCyc, so a group may be only a fragment of its pathway.

1. adenylosuccinate synthase, EC 6.3.4.4
   L-Aspartate + GTP + IMP -> 2 H+ + phosphate + GDP + N6-(1,2-Dicarboxyethyl)-AMP  (cytosolic)

2. adenylsuccinate lyase, EC 4.3.2.2
   N6-(1,2-Dicarboxyethyl)-AMP <-> AMP + Fumarate  (cytosolic)

3. adenylosuccinate lyase, EC 4.3.2.2
   (S)-2-[5-Amino-1-(5-phospho-D-ribosyl)imidazole-4-carboxamido]succinate <-> Fumarate + 5-Amino-1-(5-Phospho-D-ribosyl)imidazole-4-carboxamide  (cytosolic)

4. phosphoribosylaminoimidazolecarboxamide formyltransferase, EC 2.1.2.3
   5-Amino-1-(5-Phospho-D-ribosyl)imidazole-4-carboxamide + 10-Formyltetrahydrofolate <-> 5-Formamido-1-(5-phospho-D-ribosyl)imidazole-4-carboxamide + 5,6,7,8-Tetrahydrofolate  (cytosolic)

5. IMP cyclohydrolase, EC 2.1.2.3, 3.5.4.10
   H2O + IMP <-> 5-Formamido-1-(5-phospho-D-ribosyl)imidazole-4-carboxamide  (cytosolic)

6. Fumarate dependent DHORD, EC 1.3.98.1
   Fumarate + (S)-Dihydroorotate -> Orotate + Succinate  (cytosolic)

7. orotate phosphoribosyltransferase, EC 2.4.2.10
   Diphosphate + Orotidine 5'-phosphate <-> 5-Phospho-alpha-D-ribose 1-diphosphate + Orotate  (cytosolic)

8. glutamine phosphoribosyldiphosphate amidotransferase, EC 2.4.2.14
   H2O + L-Glutamine + 5-Phospho-alpha-D-ribose 1-diphosphate -> L-Glutamate + Diphosphate + 5-Phospho-beta-D-ribosylamine  (cytosolic)

9. aspartate carbamoyltransferase, EC 2.1.3.2
   L-Aspartate + Carbamoyl phosphate -> H+ + phosphate + N-Carbamoyl-L-aspartate  (cytosolic)

10. dihydroorotase, EC 3.5.2.3
   H2O + (S)-Dihydroorotate <-> H+ + N-Carbamoyl-L-aspartate  (cytosolic)

11. CTP synthase (glutamine), EC 6.3.4.2
   H2O + ATP(4-) + L-Glutamine + UTP -> 2 H+ + L-Glutamate + phosphate + ADP + CTP  (cytosolic)

12. dihydroorotic acid (menaquinone-8)
   (S)-Dihydroorotate + Menaquinone 8 -> Menaquinol 8 + Orotate  (cytosolic)

13. (S)-Dihydroorotateoxygen oxidoreductase, EC 1.3.99.11
   (S)-Dihydroorotate + O2 -> Orotate + Hydrogen peroxide  (cytosolic)

14. IMP dehydrogenase, EC 1.1.1.205
   H2O + NAD+ + IMP -> H+ + NADH + Xanthosine 5'-phosphate  (cytosolic)

15. GMP synthase, EC 6.3.5.2
   H2O + ATP(4-) + L-Glutamine + Xanthosine 5'-phosphate -> 2 H+ + L-Glutamate + AMP + Diphosphate + GMP  (cytosolic)

16. guanylate kinase (GMPdATP), EC 2.7.4.8
   GMP + dATP <-> GDP + dADP  (cytosolic)

17. orotidine-5'-phosphate decarboxylase, EC 4.1.1.23
   H+ + Orotidine 5'-phosphate -> CO2 + UMP  (cytosolic)

18. phosphoribosylaminoimidazolesuccinocarboxamide synthase, EC 6.3.2.6
   L-Aspartate + ATP(4-) + 5-amino-1-(5-phospho-D-ribosyl)imidazole-4-carboxylate -> H+ + phosphate + ADP + (S)-2-[5-Amino-1-(5-phospho-D-ribosyl)imidazole-4-carboxamido]succinate  (cytosolic)

19. phosphoribosylformylglycinamidine synthase, EC 6.3.5.3
   H2O + ATP(4-) + L-Glutamine + N2-Formyl-N1-(5-phospho-D-ribosyl)glycinamide -> H+ + L-Glutamate + phosphate + ADP + 2-(Formamido)-N1-(5-phospho-D-ribosyl)acetamidine  (cytosolic)

20. phosphoribosylaminoimidazole synthase, EC 6.3.3.1
   ATP(4-) + 2-(Formamido)-N1-(5-phospho-D-ribosyl)acetamidine -> 2 H+ + phosphate + ADP + 5-amino-1-(5-phospho-D-ribosyl)imidazole  (cytosolic)

21. phosphoribosylaminoimidazole carboxylase, EC 6.3.4.18
   ATP(4-) + Bicarbonate + 5-amino-1-(5-phospho-D-ribosyl)imidazole -> H+ + phosphate + ADP + 5-phosphoribosyl-5-carboxyaminoimidazole  (cytosolic)

22. yUMP synthetase
   alpha-D-Ribose 5-phosphate + Uracil <-> H2O + Pseudouridine 5'-phosphate  (cytosolic)

Subsystem: Purine and Pyrimidine Biosynthesis